bin_002 (David-Lee86/min-com-choc): UDP-N-acetylmuramoyl-pentapeptide biosynthesis I (meso-diaminopimelate containing)
Organism: an organism or community that the file does not name
8 reactions and 11 genes.

1. L-Glutamate racemase
   L-glutamate => D-glutamate  (cytosol)
   Genes: (bin_002_contig15_31718_31933_-) or (bin_002_contig15_31945_32490_-)

2. UDP-N-acetylmuramoyl-L-alanine:D-glutamate ligase(ADP-forming)
   UDP-N-acetyl-α-D-muramoyl-L-alanine + D-glutamate + ATP => UDP-N-acetyl-α-D-muramoyl-L-alanyl-D-glutamate + phosphate + ADP + H+  (cytosol)
   Genes: bin_002_contig1_31033_32412_+

3. UDP-N-acetylmuramoyl-L-alanyl-D-glutamate:meso-2,6-
   UDP-N-acetyl-α-D-muramoyl-L-alanyl-D-glutamate + meso-diaminopimelate + ATP => H+ + UDP-N-acetyl-α-D-muramoyl-L-alanyl-γ-D-glutamyl-meso-2,6-diaminopimelate + phosphate + ADP  (cytosol)
   Genes: (bin_002_contig12_358762_360414_-) or (bin_002_contig15_138610_140016_+)

4. UDP-N-acetylmuramoyl-L-alanyl-D-glutamyl-meso-2,6-diaminopimelate ligase
   UDP-N-acetyl-α-D-muramoyl-L-alanyl-γ-D-glutamyl-meso-2,6-diaminopimelate + D-alanyl-D-alanine + ATP => H+ + UDP-N-acetyl-α-D-muramoyl-L-alanyl-γ-D-glutamyl-meso-2,6-diaminopimeloyl-D-alanyl-D-alanine + phosphate + ADP  (cytosol)
   Genes: bin_002_contig13_45620_47026_-

5. Phosphoenolpyruvate:UDP-N-acetyl-D-glucosamine
   UDP-N-acetyl-α-D-glucosamine + phosphoenolpyruvate => UDP-N-acetyl-α-D-glucosamine-enolpyruvate + phosphate  (cytosol)
   Genes: (bin_002_contig13_53524_54804_-) or (bin_002_contig15_121043_122431_-)

6. UDP-N-acetylmuramate:NADP+ oxidoreductase
   H+ + NADPH + UDP-N-acetyl-α-D-glucosamine-enolpyruvate => NADP+ + UDP-N-acetyl-α-D-muramate  (cytosol)
   Genes: bin_002_contig12_205437_206168_+

7. UDP-N-acetylmuramate:L-alanine ligase (ADP-forming)
   L-alanine + UDP-N-acetyl-α-D-muramate + ATP => H+ + UDP-N-acetyl-α-D-muramoyl-L-alanine + phosphate + ADP  (cytosol)
   Genes: bin_002_contig8_8725_10035_+

8. D-AlanineD-Alanine ligase (ADP-forming)
   2 D-alanine + ATP => H+ + D-alanyl-D-alanine + phosphate + ADP  (cytosol)
   Genes: bin_002_contig15_109560_110642_-

Genes: bin_002_contig12_205437_206168_+, bin_002_contig15_31718_31933_-, bin_002_contig15_31945_32490_-, bin_002_contig13_45620_47026_-, bin_002_contig13_53524_54804_-, bin_002_contig15_121043_122431_-, bin_002_contig15_109560_110642_-, bin_002_contig12_358762_360414_-, bin_002_contig15_138610_140016_+, bin_002_contig1_31033_32412_+, bin_002_contig8_8725_10035_+